Transport, Inner Membrane in an organism or community that the file does not name
Subsystem of ModelinRefCondition_thf_c (bgoli/cbmpy-dev), a genome-scale metabolic model of an organism or community that the file does not name. It holds 23 reactions.
The model file names no subsystems; reactions are grouped by the subsystem or pathway that their identifiers have in BiGG, VMH, KEGG or MetaCyc, so a group may be only a fragment of its pathway.

- L-Glutamate [periplasm] + Sodium [periplasm] → L-Glutamate [cytosol] + Sodium [cytosol]. Na+/glutamate symport (periplasm), no gene assigned.
- H2 [periplasm] ⇌ H2 [cytosol]. hydrogen transport, no gene assigned.
- H+ [periplasm] + Mn2+ [periplasm] → H+ [cytosol] + Mn2+ [cytosol]. manganese (Mn+2) transport in via proton symport (periplasm), no gene assigned.
- ATP [cytosol] + H2O [cytosol] + Bicarbonate [periplasm] → ADP [cytosol] + H+ [cytosol] + Bicarbonate [cytosol] + Phosphate [cytosol]. Bicarbonate transport via ABC system (periplasm), no gene assigned.
- Sodium [periplasm] + Bicarbonate [periplasm] → Bicarbonate [cytosol] + Sodium [cytosol]. Bicarbonate transport (Na/HCO3 cotransport periplasme), no gene assigned.
- ATP [cytosol] + H2O [cytosol] + L-Histidine [periplasm] → ADP [cytosol] + H+ [cytosol] + Phosphate [cytosol] + L-Histidine [cytosol]. L-histidine transport via ABC system (periplasm) (EC 3.6.3.21), no gene assigned.
- H+ [periplasm] + Putrescine [periplasm] → H+ [cytosol] + Putrescine [cytosol]. putrescine transport in via proton symport, no gene assigned.
- ATP [cytosol] + H2O [cytosol] + L-Proline [periplasm] → ADP [cytosol] + H+ [cytosol] + Phosphate [cytosol] + L-Proline [cytosol]. L-proline transport via ABC system (periplasm), no gene assigned.
- H+ [periplasm] + Acetate [periplasm] ⇌ H+ [cytosol] + Acetate [cytosol]. acetate reversible transport via proton symport (periplasm), no gene assigned.
- ATP [cytosol] + H2O [cytosol] + L-Alanine [periplasm] → ADP [cytosol] + H+ [cytosol] + Phosphate [cytosol] + L-Alanine [cytosol]. L-alanine transport via ABC system (periplasm), no gene assigned.
- H+ [periplasm] + D-Glucose [periplasm] ⇌ D-Glucose [cytosol] + H+ [cytosol]. D-glucose transport in via proton symport (periplasm), no gene assigned.
- ATP [cytosol] + H2O [cytosol] + Putrescine [periplasm] → ADP [cytosol] + H+ [cytosol] + Phosphate [cytosol] + Putrescine [cytosol]. putrescine transport via ABC system (periplasm) (EC 3.6.3.31), no gene assigned.
- ATP [cytosol] + H2O [cytosol] + L-Leucine [periplasm] → ADP [cytosol] + H+ [cytosol] + Phosphate [cytosol] + L-Leucine [cytosol]. L-leucine transport via ABC system (periplasm), no gene assigned.
- CO2 [cytosol] → CO2 [periplasm]. CO2 transport via diffusion ( cytosol to periplasm ), no gene assigned.
- ATP [cytosol] + H2O [cytosol] + L-Arginine [periplasm] → ADP [cytosol] + H+ [cytosol] + Phosphate [cytosol] + L-Arginine [cytosol]. L-arginine transport via ABC system (periplasm) (EC 3.6.3.21), no gene assigned.
- Carbon monoxide [periplasm] ⇌ Carbon monoxide [cytosol]. co transport via diffusion (periplasm to cytosol), no gene assigned.
- ATP [cytosol] + H2O [cytosol] + L-Lysine [periplasm] → ADP [cytosol] + H+ [cytosol] + Phosphate [cytosol] + L-Lysine [cytosol]. L-lysine transport via ABC system (periplasm) (EC 3.6.3.21), no gene assigned.
- ATP [cytosol] + H2O [cytosol] + Calcium [periplasm] → ADP [cytosol] + H+ [cytosol] + Phosphate [cytosol] + Calcium [cytosol]. calcium transport via ABC system (periplasm) (EC 3.6.3, 3.6.3.8), no gene assigned.
- ATP [cytosol] + H2O [cytosol] + Nitrate [periplasm] → ADP [cytosol] + H+ [cytosol] + Phosphate [cytosol] + Nitrate [cytosol]. Nitrate transport via ABC system (periplasm) (EC 3.6.3.26), no gene assigned.
- ATP [cytosol] + H2O [cytosol] + Spermidine [periplasm] → ADP [cytosol] + H+ [cytosol] + Phosphate [cytosol] + Spermidine [cytosol]. spermidine transport via ABC system (periplasm) (EC 3.6.3.31), no gene assigned.
- H2O [periplasm] ⇌ H2O [cytosol]. H2O transport via diffusion (periplasm), no gene assigned.
- ATP [cytosol] + H2O [cytosol] + L-Glutamine [periplasm] → ADP [cytosol] + H+ [cytosol] + Phosphate [cytosol] + L-Glutamine [cytosol]. L-glutamine transport via ABC system (periplasm) (EC 3.6.3.21), no gene assigned.
- H+ [periplasm] + Cyanate [periplasm] → H+ [cytosol] + Cyanate [cytosol]. Cyanate transport via proton symport (periplasm), no gene assigned.